# Biosynthesis of cofactors - Clavibacter phaseoli
KEGG pathway cpha01240
Organism: Clavibacter phaseoli (Prokaryotes > Bacteria > Actinomycetota > Clavibacter)
Genes are placed on KEGG's reference pathway by orthology. The organism may not use every step.
Class: Pathway map

## Pyrimidine ribonucleotide biosynthesis, UMP => UDP/UTP,CDP/CTP (module M00052, complete in this genome)
1) UMP <=> UDP. ATP + UMP <=> ADP + UDP (R00158, EC 2.7.4.22). Catalysed by uridylate kinase: FGI33_06325.
2) UDP <=> UTP. ATP + UDP <=> ADP + UTP (R00156, EC 2.7.4.6). Catalysed by nucleoside-diphosphate kinase: FGI33_05800.
3) UTP => CTP. ATP + UTP + Ammonia <=> ADP + Orthophosphate + CTP (R00571, EC 6.3.4.2). Catalysed by CTP synthase: FGI33_03230. Alternatively: ATP + UTP + L-Glutamine + H2O <=> ADP + Orthophosphate + CTP + L-Glutamate (R00573, EC 6.3.4.2). Catalysed by CTP synthase: FGI33_03230.
4) CTP <=> CDP. ATP + CDP <=> ADP + CTP (R00570, EC 2.7.4.6). Catalysed by nucleoside-diphosphate kinase: FGI33_05800.

## Pantothenate biosynthesis, valine/L-aspartate => pantothenate (module M00119, complete in this genome)
1) L-Valine <=> 3-Methyl-2-oxobutanoic acid. L-Valine + 2-Oxoglutarate <=> 3-Methyl-2-oxobutanoic acid + L-Glutamate (R01214, EC 2.6.1.42). Catalysed by branched-chain amino acid aminotransferase: FGI33_07760.
2) 3-Methyl-2-oxobutanoic acid => 2-Dehydropantoate. 5,10-Methylenetetrahydrofolate + 3-Methyl-2-oxobutanoic acid + H2O <=> Tetrahydrofolate + 2-Dehydropantoate (R01226, EC 2.1.2.11). Catalysed by 3-methyl-2-oxobutanoate hydroxymethyltransferase: panB (FGI33_04985).
3) 2-Dehydropantoate => (R)-Pantoate. (R)-Pantoate + NADP+ <=> 2-Dehydropantoate + NADPH + H+ (R02472, EC 1.1.1.169). Catalysed by 2-dehydropantoate 2-reductase: FGI33_02380, FGI33_11510.
4) New starting compound: L-Aspartate => beta-Alanine. L-Aspartate <=> beta-Alanine + CO2 (R00489, EC 4.1.1.11). Catalysed by aspartate 1-decarboxylase: FGI33_10715.
5) (R)-Pantoate + beta-Alanine => Pantothenate. ATP + (R)-Pantoate + beta-Alanine <=> AMP + Diphosphate + Pantothenate (R02473, EC 6.3.2.1). Catalysed by pantoate--beta-alanine ligase: FGI33_09065.

## Coenzyme A biosynthesis, pantothenate => CoA (module M00120, complete in this genome)
1) Pantothenate => D-4'-Phosphopantothenate. ATP + Pantothenate <=> ADP + D-4'-Phosphopantothenate (R03018, EC 2.7.1.33). Catalysed by type I pantothenate kinase: FGI33_00395.
2) D-4'-Phosphopantothenate => (R)-4'-Phosphopantothenoyl-L-cysteine. CTP + D-4'-Phosphopantothenate + L-Cysteine <=> CMP + Diphosphate + (R)-4'-Phosphopantothenoyl-L-cysteine (R04231, EC 6.3.2.5). Catalysed by phosphopantothenoylcysteine decarboxylase / phosphopantothenate---cysteine ligase: coaBC (FGI33_04250).
3) (R)-4'-Phosphopantothenoyl-L-cysteine => Pantetheine 4'-phosphate. (R)-4'-Phosphopantothenoyl-L-cysteine <=> Pantetheine 4'-phosphate + CO2 (R03269, EC 4.1.1.36). Catalysed by phosphopantothenoylcysteine decarboxylase / phosphopantothenate---cysteine ligase: coaBC.
4) Pantetheine 4'-phosphate => Dephospho-CoA. ATP + Pantetheine 4'-phosphate <=> Diphosphate + Dephospho-CoA (R03035, EC 2.7.7.3). Catalysed by pantetheine-phosphate adenylyltransferase: coaD (FGI33_06475).
5) Dephospho-CoA => CoA. ATP + Dephospho-CoA <=> ADP + CoA (R00130, EC 2.7.1.24). Catalysed by dephospho-CoA kinase: FGI33_04390.

## Adenine ribonucleotide biosynthesis, IMP => ADP,ATP (module M00049, complete in this genome)
1) IMP => N6-(1,2-Dicarboxyethyl)-AMP. GTP + IMP + L-Aspartate <=> GDP + Orthophosphate + N6-(1,2-Dicarboxyethyl)-AMP (R01135, EC 6.3.4.4). Catalysed by adenylosuccinate synthase: FGI33_09930.
2) N6-(1,2-Dicarboxyethyl)-AMP => AMP. N6-(1,2-Dicarboxyethyl)-AMP <=> Fumarate + AMP (R01083, EC 4.3.2.2). Catalysed by adenylosuccinate lyase: purB (FGI33_13280).
3) AMP => ADP. ATP + AMP <=> 2 ADP (R00127, EC 2.7.4.3). Catalysed by adenylate kinase: FGI33_00295.
4) ADP => ATP. ATP + NDP <=> ADP + Nucleoside triphosphate (R00331, EC 2.7.4.6). Catalysed by nucleoside-diphosphate kinase: FGI33_05800.

## Lipoic acid biosynthesis, plants and bacteria, octanoyl-ACP => dihydrolipoyl-E2/H (module M00881, complete in this genome)
1) Octanoyl-[acp] => [Lipoyl-carrier protein E2]-N6-octanoyl-L-lysine. Octanoyl-[acp] + Lipoyl-carrier protein E2 <=> [Lipoyl-carrier protein E2]-N6-octanoyl-L-lysine + Acyl-carrier protein (R12427, EC 2.3.1.181). Catalysed by lipoyl(octanoyl) transferase: lipB (FGI33_07250).
2) [Lipoyl-carrier protein E2]-N6-octanoyl-L-lysine => Enzyme N6-(dihydrolipoyl)lysine. [Lipoyl-carrier protein E2]-N6-octanoyl-L-lysine + [Fe-S] cluster scaffold protein carrying a [4Fe-4S]2+ cluster + 2 S-Adenosyl-L-methionine + 2 Reduced [2Fe-2S] ferredoxin + 8 H+ <=> Enzyme N6-(dihydrolipoyl)lysine + [Fe-S] cluster scaffold protein + 2 Hydrogen sulfide + 4 Fe2+ + 2 L-Methionine + 2 5'-Deoxyadenosine + 2 Oxidized [2Fe-2S] ferredoxin (R12423, EC 2.8.1.8). Catalysed by lipoyl synthase: lipA (FGI33_07255).
3) From the substrate of step 1: Octanoyl-[acp] => [Glycine cleavage system H]-N6-octanoyl-L-lysine. Octanoyl-[acp] + Glycine cleavage system H <=> [Glycine cleavage system H]-N6-octanoyl-L-lysine + Acyl-carrier protein (R12428, EC 2.3.1.181). Catalysed by lipoyl(octanoyl) transferase: lipB.
4) [Glycine cleavage system H]-N6-octanoyl-L-lysine => Dihydrolipoylprotein. [Glycine cleavage system H]-N6-octanoyl-L-lysine + [Fe-S] cluster scaffold protein carrying a [4Fe-4S]2+ cluster + 2 S-Adenosyl-L-methionine + 2 Reduced [2Fe-2S] ferredoxin + 8 H+ <=> Dihydrolipoylprotein + [Fe-S] cluster scaffold protein + 2 Hydrogen sulfide + 4 Fe2+ + 2 L-Methionine + 2 5'-Deoxyadenosine + 2 Oxidized [2Fe-2S] ferredoxin (R12424, EC 2.8.1.8). Catalysed by lipoyl synthase: lipA.

## Heme biosynthesis, plants and bacteria, glutamate => heme (module M00121, partly present)
1) L-Glutamate => L-Glutamyl-tRNA(Glu). tRNA(Glu) + L-Glutamate + ATP <=> L-Glutamyl-tRNA(Glu) + Diphosphate + AMP (R05578, EC 6.1.1.17). Catalysed by glutamyl-tRNA synthetase: FGI33_07745.
2) L-Glutamyl-tRNA(Glu) => (S)-4-Amino-5-oxopentanoate. L-Glutamyl-tRNA(Glu) + NADPH + H+ <=> (S)-4-Amino-5-oxopentanoate + tRNA(Glu) + NADP+ (R04109, EC 1.2.1.70). Catalysed by glutamyl-tRNA reductase: FGI33_10485.
3) (S)-4-Amino-5-oxopentanoate => 5-Aminolevulinate. 5-Aminolevulinate <=> (S)-4-Amino-5-oxopentanoate (R02272, EC 5.4.3.8). Catalysed by glutamate-1-semialdehyde 2,1-aminomutase: FGI33_10420.
4) 5-Aminolevulinate => Porphobilinogen. 2 5-Aminolevulinate <=> Porphobilinogen + 2 H2O (R00036, EC 4.2.1.24). Catalysed by porphobilinogen synthase: hemB (FGI33_10425).
5) Porphobilinogen => Hydroxymethylbilane. 4 Porphobilinogen + H2O <=> Hydroxymethylbilane + 4 Ammonia (R00084, EC 2.5.1.61). Catalysed by hydroxymethylbilane synthase: hemC (FGI33_10435).
6) Hydroxymethylbilane => Uroporphyrinogen III. Hydroxymethylbilane <=> Uroporphyrinogen III + H2O (R03165, EC 4.2.1.75). Catalysed by uroporphyrinogen-III synthase: FGI33_10430.
7) Uroporphyrinogen III => Coproporphyrinogen III. Uroporphyrinogen III <=> Coproporphyrinogen III + 4 CO2 (R03197, EC 4.1.1.37). Catalysed by uroporphyrinogen decarboxylase: hemE (FGI33_10480).
8) Coproporphyrinogen III => Protoporphyrinogen IX. Reaction R03220 or R06895. No gene is listed for this step.
9) Protoporphyrinogen IX => Protoporphyrin. Protoporphyrinogen IX + 3 Oxygen <=> Protoporphyrin + 3 Hydrogen peroxide (R03222, EC 1.3.3.4). Catalysed by protoporphyrinogen/coproporphyrinogen III oxidase: hemG (FGI33_10475).
10) Protoporphyrin => Heme. Protoporphyrin + Fe2+ <=> Heme + 2 H+ (R00310, EC 4.98.1.1). Catalysed by protoporphyrin/coproporphyrin ferrochelatase: FGI33_10440.

## Riboflavin biosynthesis, plants and bacteria, GTP => riboflavin/FMN/FAD (module M00125, partly present)
1) GTP => 2,5-Diamino-6-(5-phospho-D-ribosylamino)pyrimidin-4(3H)-one. GTP + 4 H2O <=> Formate + 2,5-Diamino-6-(5-phospho-D-ribosylamino)pyrimidin-4(3H)-one + 2 Orthophosphate (R00425, EC 3.5.4.25). Catalysed by 3,4-dihydroxy 2-butanone 4-phosphate synthase / GTP cyclohydrolase II: ribA (FGI33_08490).
2) 2,5-Diamino-6-(5-phospho-D-ribosylamino)pyrimidin-4(3H)-one => 5-Amino-6-(5'-phosphoribosylamino)uracil. 2,5-Diamino-6-(5-phospho-D-ribosylamino)pyrimidin-4(3H)-one + H2O <=> 5-Amino-6-(5'-phosphoribosylamino)uracil + Ammonia (R03459, EC 3.5.4.26). Catalysed by diaminohydroxyphosphoribosylaminopyrimidine deaminase / 5-amino-6-(5-phosphoribosylamino)uracil reductase: ribD (FGI33_08480).
3) 5-Amino-6-(5'-phosphoribosylamino)uracil => 5-Amino-6-(5'-phospho-D-ribitylamino)uracil. 5-Amino-6-(5'-phospho-D-ribitylamino)uracil + NADP+ <=> 5-Amino-6-(5'-phosphoribosylamino)uracil + NADPH + H+ (R03458, EC 1.1.1.193). Catalysed by diaminohydroxyphosphoribosylaminopyrimidine deaminase / 5-amino-6-(5-phosphoribosylamino)uracil reductase: ribD.
4) 5-Amino-6-(5'-phospho-D-ribitylamino)uracil => 5-Amino-6-(1-D-ribitylamino)uracil. Reaction R07280. No gene is listed for this step.
5) New starting compound: D-Ribulose 5-phosphate => L-3,4-Dihydroxybutan-2-one 4-phosphate. D-Ribulose 5-phosphate <=> L-3,4-Dihydroxybutan-2-one 4-phosphate + Formate (R07281, EC 4.1.99.12). Catalysed by 3,4-dihydroxy 2-butanone 4-phosphate synthase / GTP cyclohydrolase II: ribA.
6) 5-Amino-6-(1-D-ribitylamino)uracil + L-3,4-Dihydroxybutan-2-one 4-phosphate => 6,7-Dimethyl-8-(D-ribityl)lumazine. 5-Amino-6-(1-D-ribitylamino)uracil + L-3,4-Dihydroxybutan-2-one 4-phosphate <=> 6,7-Dimethyl-8-(D-ribityl)lumazine + 2 H2O + Orthophosphate (R04457, EC 2.5.1.78). Catalysed by 6,7-dimethyl-8-ribityllumazine synthase: FGI33_08495.
7) 6,7-Dimethyl-8-(D-ribityl)lumazine => Riboflavin. 2 6,7-Dimethyl-8-(D-ribityl)lumazine <=> Riboflavin + 5-Amino-6-(1-D-ribitylamino)uracil (R00066, EC 2.5.1.9). Catalysed by riboflavin synthase: FGI33_08485.
8) Riboflavin => FMN. ATP + Riboflavin <=> ADP + FMN (R00549, EC 2.7.1.26). Catalysed by riboflavin kinase / FMN adenylyltransferase: FGI33_02400.
9) FMN => FAD. ATP + FMN <=> Diphosphate + FAD (R00161, EC 2.7.7.2). Catalysed by riboflavin kinase / FMN adenylyltransferase: FGI33_02400.

## Heme biosynthesis, bacteria, glutamyl-tRNA => coproporphyrin III => heme (module M00926, partly present)
1) L-Glutamyl-tRNA(Glu) => (S)-4-Amino-5-oxopentanoate. Reaction R04109 (FGI33_10485), as in step 2 of module M00121.
2) (S)-4-Amino-5-oxopentanoate => 5-Aminolevulinate. Reaction R02272 (FGI33_10420), as in step 3 of module M00121.
3) 5-Aminolevulinate => Porphobilinogen. Reaction R00036 (hemB), as in step 4 of module M00121.
4) Porphobilinogen => Hydroxymethylbilane. Reaction R00084 (hemC), as in step 5 of module M00121.
5) Hydroxymethylbilane => Uroporphyrinogen III. Reaction R03165 (FGI33_10430), as in step 6 of module M00121.
6) Uroporphyrinogen III => Coproporphyrinogen III. Reaction R03197 (hemE), as in step 7 of module M00121.
7) Coproporphyrinogen III => Coproporphyrin III. Coproporphyrinogen III + 3 Oxygen <=> Coproporphyrin III + 3 Hydrogen peroxide (R04178, EC 1.3.3.15). Catalysed by protoporphyrinogen/coproporphyrinogen III oxidase: hemG.
8) Coproporphyrin III => Fe-coproporphyrin III. Fe-coproporphyrin III + 2 H+ <=> Coproporphyrin III + Fe2+ (R11329, EC 4.99.1.9). Catalysed by protoporphyrin/coproporphyrin ferrochelatase: FGI33_10440.
9) Fe-coproporphyrin III => Heme. Reaction R11522. No gene is listed for this step.

## Menaquinone biosynthesis, chorismate (+ polyprenyl-PP) => menaquinol (module M00116, partly present)
1) Chorismate <=> Isochorismate (R01717, EC 5.4.4.2). Catalysed by menaquinone-specific isochorismate synthase: FGI33_13985.
2) Isochorismate => 2-Succinyl-5-enolpyruvyl-6-hydroxy-3-cyclohexene-1-carboxylate. Isochorismate + 2-Oxoglutarate <=> 2-Succinyl-5-enolpyruvyl-6-hydroxy-3-cyclohexene-1-carboxylate + CO2 (R08165, EC 2.2.1.9). Catalysed by 2-succinyl-5-enolpyruvyl-6-hydroxy-3-cyclohexene-1-carboxylate synthase: menD (FGI33_13965).
3) 2-Succinyl-5-enolpyruvyl-6-hydroxy-3-cyclohexene-1-carboxylate => (1R,6R)-6-Hydroxy-2-succinylcyclohexa-2,4-diene-1-carboxylate. Reaction R08166. No gene is listed for this step.
4) (1R,6R)-6-Hydroxy-2-succinylcyclohexa-2,4-diene-1-carboxylate => 2-Succinylbenzoate. 2-Succinylbenzoate + H2O <=> (1R,6R)-6-Hydroxy-2-succinylcyclohexa-2,4-diene-1-carboxylate (R04031, EC 4.2.1.113). Catalysed by o-succinylbenzoate synthase: FGI33_10525.
5) 2-Succinylbenzoate => 2-Succinylbenzoyl-CoA. ATP + 2-Succinylbenzoate + CoA <=> AMP + Diphosphate + 2-Succinylbenzoyl-CoA (R04030, EC 6.2.1.26). Catalysed by o-succinylbenzoate---CoA ligase: FGI33_10515.
6) 2-Succinylbenzoyl-CoA => 1,4-Dihydroxy-2-naphthoyl-CoA. 2-Succinylbenzoyl-CoA <=> 1,4-Dihydroxy-2-naphthoyl-CoA + H2O (R07263, EC 4.1.3.36). Catalysed by naphthoate synthase: FGI33_10520.
7) 1,4-Dihydroxy-2-naphthoyl-CoA => 1,4-Dihydroxy-2-naphthoate. Reaction R07262. No gene is listed for this step.
8) 1,4-Dihydroxy-2-naphthoate + all-trans-Polyprenyl diphosphate => Demethylmenaquinol. all-trans-Polyprenyl diphosphate + 1,4-Dihydroxy-2-naphthoate <=> Demethylmenaquinol + Diphosphate + CO2 (R10757, EC 2.5.1.74). Catalysed by 1,4-dihydroxy-2-naphthoate polyprenyltransferase: FGI33_13945.
9) Demethylmenaquinol => Menaquinol. Demethylmenaquinol + S-Adenosyl-L-methionine <=> Menaquinol + S-Adenosyl-L-homocysteine (R09736, EC 2.1.1.163). Catalysed by demethylmenaquinone methyltransferase / 2-methoxy-6-polyprenyl-1,4-benzoquinol methylase: ubiE (FGI33_13990).

## De novo pyrimidine biosynthesis, glutamine (+ PRPP) => UMP (module M00051, partly present)
1) L-Glutamine => Carbamoyl phosphate. 2 ATP + L-Glutamine + HCO3- + H2O <=> 2 ADP + Orthophosphate + L-Glutamate + Carbamoyl phosphate (R00575, EC 6.3.5.5). Catalysed by carbamoyl-phosphate synthase large subunit: carB (FGI33_04230); carbamoyl-phosphate synthase small subunit: carA (FGI33_04225).
2) Carbamoyl phosphate => N-Carbamoyl-L-aspartate. Carbamoyl phosphate + L-Aspartate <=> Orthophosphate + N-Carbamoyl-L-aspartate (R01397, EC 2.1.3.2). Catalysed by aspartate carbamoyltransferase catalytic subunit: FGI33_04210.
3) N-Carbamoyl-L-aspartate => (S)-Dihydroorotate. (S)-Dihydroorotate + H2O <=> N-Carbamoyl-L-aspartate (R01993, EC 3.5.2.3). Catalysed by dihydroorotase: FGI33_04215.
4) (S)-Dihydroorotate => Orotate. (S)-Dihydroorotate + Quinone <=> Orotate + Hydroquinone (R01868, EC 1.3.5.2). Catalysed by dihydroorotate dehydrogenase: FGI33_03885.
5) Orotate + 5-Phospho-alpha-D-ribose 1-diphosphate => Orotidine 5'-phosphate. Orotidine 5'-phosphate + Diphosphate <=> Orotate + 5-Phospho-alpha-D-ribose 1-diphosphate (R01870, EC 2.4.2.10). Catalysed by orotate phosphoribosyltransferase: FGI33_10975.
6) Orotidine 5'-phosphate => UMP. Orotidine 5'-phosphate <=> UMP + CO2 (R00965, EC 4.1.1.23). Catalysed by orotidine-5'-phosphate decarboxylase: pyrF (FGI33_04235).

## Molybdenum cofactor biosynthesis, GTP => molybdenum cofactor (module M00880, partly present)
1) GTP => (8S)-3',8-Cyclo-7,8-dihydroguanosine 5'-triphosphate. GTP + S-Adenosyl-L-methionine + Reduced acceptor <=> (8S)-3',8-Cyclo-7,8-dihydroguanosine 5'-triphosphate + 5'-Deoxyadenosine + L-Methionine + Acceptor (R09394, EC 4.1.99.22). Catalysed by GTP 3',8-cyclase: moaA (FGI33_01525).
2) (8S)-3',8-Cyclo-7,8-dihydroguanosine 5'-triphosphate => Precursor Z. (8S)-3',8-Cyclo-7,8-dihydroguanosine 5'-triphosphate + H2O <=> Precursor Z + Diphosphate (R11372, EC 4.6.1.17). Catalysed by cyclic pyranopterin monophosphate synthase: moaC (FGI33_01690).
3) Precursor Z => Molybdopterin. Precursor Z + 2 Thiocarboxy-[sulfur-carrier protein] <=> Molybdopterin + 2 Sulfur-carrier protein (R09395, EC 2.8.1.12). Catalysed by molybdopterin synthase catalytic subunit: FGI33_01700.
4) Molybdopterin => Adenylated molybdopterin. Reaction R09726. No gene is listed for this step.
5) Adenylated molybdopterin => Molybdoenzyme molybdenum cofactor. Adenylated molybdopterin + Molybdate <=> Molybdoenzyme molybdenum cofactor + AMP + H2O (R09735, EC 2.10.1.1). Catalysed by molybdopterin molybdotransferase: FGI33_01685.

## C1-unit interconversion, prokaryotes (module M00140, partly present)
1) Tetrahydrofolate => 5,10-Methylenetetrahydrofolate. 5,10-Methylenetetrahydrofolate + Glycine + H2O <=> Tetrahydrofolate + L-Serine (R00945, EC 2.1.2.1). Catalysed by glycine hydroxymethyltransferase: FGI33_00685.
2) 5,10-Methylenetetrahydrofolate <=> 5,10-Methenyltetrahydrofolate. 5,10-Methylenetetrahydrofolate + NADP+ <=> 5,10-Methenyltetrahydrofolate + NADPH (R01220, EC 1.5.1.5). Catalysed by methylenetetrahydrofolate dehydrogenase (NADP+) / methenyltetrahydrofolate cyclohydrolase: FGI33_00690.
3) 5,10-Methenyltetrahydrofolate <=> 10-Formyltetrahydrofolate. 5,10-Methenyltetrahydrofolate + H2O <=> 10-Formyltetrahydrofolate + H+ (R01655, EC 3.5.4.9). Catalysed by methylenetetrahydrofolate dehydrogenase (NADP+) / methenyltetrahydrofolate cyclohydrolase: FGI33_00690.
4) 10-Formyltetrahydrofolate => Tetrahydrofolate. Reaction R00943. No gene is listed for this step.

## Further reactions
* Malonyl-[acp] methyl ester => 3-Ketoglutaryl-[acp] methyl ester. Malonyl-[acp] methyl ester + Malonyl-[acyl-carrier protein] <=> 3-Ketoglutaryl-[acp] methyl ester + CO2 + Acyl-carrier protein (R10115, EC 2.3.1.179). Catalysed by 3-oxoacyl-[acyl-carrier-protein] synthase II: FGI33_05080.
* 3-Ketoglutaryl-[acp] methyl ester => 3-Hydroxyglutaryl-[acp] methyl ester. 3-Ketoglutaryl-[acp] methyl ester + NADPH + H+ <=> 3-Hydroxyglutaryl-[acp] methyl ester + NADP+ (R10116, EC 1.1.1.100). Catalysed by 3-oxoacyl-[acyl-carrier protein] reductase: FGI33_04165, FGI33_04535, FGI33_05185.
* Glutaryl-[acp] methyl ester => 3-Ketopimeloyl-[acp] methyl ester. Glutaryl-[acp] methyl ester + Malonyl-[acyl-carrier protein] <=> 3-Ketopimeloyl-[acp] methyl ester + CO2 + Acyl-carrier protein (R10119, EC 2.3.1.179). Catalysed by 3-oxoacyl-[acyl-carrier-protein] synthase II: FGI33_05080.
* 3-Ketopimeloyl-[acp] methyl ester => 3-Hydroxypimeloyl-[acp] methyl ester. 3-Ketopimeloyl-[acp] methyl ester + NADPH + H+ <=> 3-Hydroxypimeloyl-[acp] methyl ester + NADP+ (R10120, EC 1.1.1.100). Catalysed by 3-oxoacyl-[acyl-carrier protein] reductase: FGI33_04165, FGI33_04535, FGI33_05185.
* Thiamin monophosphate => Thiamin diphosphate. ATP + Thiamin monophosphate <=> ADP + Thiamin diphosphate (R00617, EC 2.7.4.16). Catalysed by thiamine-monophosphate kinase: FGI33_06505.
* 2-Methoxy-6-all-trans-polyprenyl-1,4-benzoquinol => 5-Methoxy-2-methyl-3-(all-trans-polyprenyl)benzene-1,4-diol. S-Adenosyl-L-methionine + 2-Methoxy-6-all-trans-polyprenyl-1,4-benzoquinol <=> S-Adenosyl-L-homocysteine + 5-Methoxy-2-methyl-3-(all-trans-polyprenyl)benzene-1,4-diol (R09737, EC 2.1.1.201). Catalysed by demethylmenaquinone methyltransferase / 2-methoxy-6-polyprenyl-1,4-benzoquinol methylase: ubiE.
* 3-Hydroxy-L-kynurenine => 3-Hydroxyanthranilate. 3-Hydroxy-L-kynurenine + H2O <=> 3-Hydroxyanthranilate + L-Alanine (R02668, EC 3.7.1.3). Catalysed by kynureninase: FGI33_10925.
* Nicotinate D-ribonucleotide => Deamino-NAD+. ATP + Nicotinate D-ribonucleotide <=> Diphosphate + Deamino-NAD+ (R03005, EC 2.7.7.18). Catalysed by nicotinate-nucleotide adenylyltransferase: FGI33_05750.
* Deamino-NAD+ => NAD+. ATP + Deamino-NAD+ + Ammonia <=> AMP + Diphosphate + NAD+ (R00189, EC 6.3.1.5). Catalysed by NAD+ synthase: nadE (FGI33_06020).
* D-Fructose 6-phosphate => D-Mannose 6-phosphate. D-Mannose 6-phosphate <=> D-Fructose 6-phosphate (R00772, EC 5.3.1.8). Catalysed by mannose-6-phosphate isomerase: manA (FGI33_08160).
* 7,8-Dihydroneopterin => 6-(Hydroxymethyl)-7,8-dihydropterin. 7,8-Dihydroneopterin <=> Glycolaldehyde + 6-(Hydroxymethyl)-7,8-dihydropterin (R03504, EC 4.1.2.25). Catalysed by dihydroneopterin aldolase / 2-amino-4-hydroxy-6-hydroxymethyldihydropteridine diphosphokinase: folK (FGI33_09090).
* 6-(Hydroxymethyl)-7,8-dihydropterin => Dihydropteroate. 6-(Hydroxymethyl)-7,8-dihydropterin + 4-Aminobenzoate <=> Dihydropteroate + H2O (R03066, EC 2.5.1.15). Catalysed by dihydropteroate synthase: folP (FGI33_09100).
* 6-Hydroxymethyl-7,8-dihydropterin diphosphate => Dihydropteroate. 6-Hydroxymethyl-7,8-dihydropterin diphosphate + 4-Aminobenzoate <=> Diphosphate + Dihydropteroate (R03067, EC 2.5.1.15). Catalysed by dihydropteroate synthase: folP.
* Dihydropteroate => Dihydrofolate. ATP + Dihydropteroate + L-Glutamate <=> ADP + Orthophosphate + Dihydrofolate (R02237, EC 6.3.2.12, 6.3.2.17). Catalysed by dihydrofolate synthase / folylpolyglutamate synthase: FGI33_05810.
* D-Glucose 1-phosphate => UDP-glucose. UTP + D-Glucose 1-phosphate <=> Diphosphate + UDP-glucose (R00289, EC 2.7.7.9). Catalysed by UTP--glucose-1-phosphate uridylyltransferase: galU (FGI33_01065).
* UDP-glucose => UDP-glucuronate. UDP-glucose + H2O + 2 NAD+ <=> UDP-glucuronate + 2 NADH + 2 H+ (R00286, EC 1.1.1.22). Catalysed by UDPglucose 6-dehydrogenase: FGI33_06100.
* 2-Oxo-3-hydroxy-4-phosphobutanoate <=> O-Phospho-4-hydroxy-L-threonine. O-Phospho-4-hydroxy-L-threonine + 2-Oxoglutarate <=> 2-Oxo-3-hydroxy-4-phosphobutanoate + L-Glutamate (R05085, EC 2.6.1.52). Catalysed by phosphoserine aminotransferase: FGI33_00955.
* Pyridoxine phosphate => Pyridoxal phosphate. Pyridoxine phosphate + Oxygen <=> Hydrogen peroxide + Pyridoxal phosphate (R00278, EC 1.4.3.5). Catalysed by pyridoxamine 5'-phosphate oxidase: FGI33_07565.
* Thiamin monophosphate => Thiamine. Thiamin monophosphate + H2O <=> Thiamine + Orthophosphate (R02135, EC 3.1.3.1). Catalysed by alkaline phosphatase: phoA (FGI33_02125).
* 3-Aminopropanal => beta-Alanine. 3-Aminopropanal + NAD+ + H2O <=> beta-Alanine + NADH + H+ (R00904, EC 1.2.1.3). Catalysed by aldehyde dehydrogenase (NAD+): FGI33_12100.
* D-Ribose 5-phosphate + D-Glyceraldehyde 3-phosphate + L-Glutamine => Pyridoxal phosphate. D-Ribose 5-phosphate + D-Glyceraldehyde 3-phosphate + L-Glutamine <=> Pyridoxal phosphate + L-Glutamate + 3 H2O + Orthophosphate (R10089, EC 4.3.3.6). Catalysed by pyridoxal 5'-phosphate synthase pdxS subunit: pdxS (FGI33_04045); pyridoxal 5'-phosphate synthase pdxT subunit: pdxT (FGI33_04050).
* 7,8-Dihydroneopterin 3'-triphosphate => 7,8-Dihydroneopterin. 7,8-Dihydroneopterin 3'-triphosphate + 3 H2O <=> 7,8-Dihydroneopterin + 3 Orthophosphate (R04620, EC 3.1.3.1). Catalysed by alkaline phosphatase: phoA.
* Chorismate => 4-Amino-4-deoxychorismate. Chorismate + L-Glutamine <=> 4-Amino-4-deoxychorismate + L-Glutamate (R01716, EC 2.6.1.85). Catalysed by para-aminobenzoate synthetase component II: FGI33_13060; para-aminobenzoate synthetase component I: FGI33_05495.
* Phylloquinone => Phylloquinol. Phylloquinone + NADH + H+ <=> Phylloquinol + NAD+ (R03816, EC 1.6.5.2). Catalysed by NAD(P)H dehydrogenase (quinone): FGI33_04780, FGI33_13550, FGI33_13890.
* Heme => Heme O. Heme + H2O + trans,trans-Farnesyl diphosphate <=> Heme O + Diphosphate (R07411, EC 2.5.1.141). Catalysed by heme o synthase: FGI33_04480.
* Heme O => Heme A. Heme O + H2O + 2 Acceptor <=> Heme A + 2 Reduced acceptor (R07412, EC 1.17.99.9). Catalysed by heme a synthase: FGI33_04485.
* GTP => 7,8-Dihydroneopterin 3'-triphosphate. GTP + H2O <=> 7,8-Dihydroneopterin 3'-triphosphate + Formate (R00424, EC 3.5.4.16). Catalysed by GTP cyclohydrolase IA: FGI33_09105.
* Menaquinone => Menaquinol. Menaquinone + H+ + NADH <=> Menaquinol + NAD+ (R02964, EC 1.6.5.2). Catalysed by NAD(P)H dehydrogenase (quinone): FGI33_04780, FGI33_13550, FGI33_13890.
* NAD+ => NADP+. ATP + NAD+ <=> ADP + NADP+ (R00104, EC 2.7.1.23). Catalysed by NAD+ kinase: FGI33_03220.
* Tetrahydrofolate <=> THF-L-glutamate. ATP + Tetrahydrofolate + L-Glutamate <=> ADP + Orthophosphate + THF-L-glutamate (R00942, EC 6.3.2.17). Catalysed by dihydrofolate synthase / folylpolyglutamate synthase: FGI33_05810.
* 5-(2-Hydroxyethyl)-4-methylthiazole => 4-Methyl-5-(2-phosphooxyethyl)thiazole. ATP + 5-(2-Hydroxyethyl)-4-methylthiazole <=> ADP + 4-Methyl-5-(2-phosphooxyethyl)thiazole (R04448, EC 2.7.1.50). Catalysed by hydroxyethylthiazole kinase: thiM (FGI33_02545).
* Enzyme N6-(dihydrolipoyl)lysine <=> Enzyme N6-(lipoyl)lysine. Enzyme N6-(dihydrolipoyl)lysine + NAD+ <=> Enzyme N6-(lipoyl)lysine + NADH + H+ (R07618, EC 1.8.1.4). Catalysed by dihydrolipoyl dehydrogenase: lpdA (FGI33_04940).
* L-Methionine => S-Adenosyl-L-methionine. Orthophosphate + Diphosphate + S-Adenosyl-L-methionine <=> ATP + L-Methionine + H2O (R00177, EC 2.5.1.6). Catalysed by S-adenosylmethionine synthetase: FGI33_04255.
* Nicotinamide => Nicotinate. Nicotinamide + H2O <=> Nicotinate + Ammonia (R01268, EC 3.5.1.19). Catalysed by nicotinamidase/pyrazinamidase: FGI33_08655.
* Nicotinate => Nicotinate D-ribonucleotide. Nicotinate D-ribonucleotide + Diphosphate + ADP + Orthophosphate <=> Nicotinate + 5-Phospho-alpha-D-ribose 1-diphosphate + ATP + H2O + H+ (R01724, EC 6.3.4.21). Catalysed by nicotinate phosphoribosyltransferase: FGI33_06805.
* L-Cysteine => [Enzyme]-S-sulfanylcysteine. [Enzyme]-cysteine + L-Cysteine <=> [Enzyme]-S-sulfanylcysteine + L-Alanine (R07460, EC 2.8.1.7). Catalysed by cysteine desulfurase: FGI33_06240.
* Octanoic acid => [Lipoyl-carrier protein E2]-N6-octanoyl-L-lysine. ATP + Octanoic acid + Lipoyl-carrier protein E2 <=> [Lipoyl-carrier protein E2]-N6-octanoyl-L-lysine + AMP + Diphosphate (R12429, EC 6.3.1.20). Catalysed by lipoate---protein ligase: FGI33_10840.
* THF-polyglutamate <=> THF-polyglutamate. ATP + THF-polyglutamate(n) + L-Glutamate <=> ADP + Orthophosphate + THF-polyglutamate(n+1) (R04241, EC 6.3.2.17). Catalysed by dihydrofolate synthase / folylpolyglutamate synthase: FGI33_05810.

## Modules complete in this genome
* Adenine ribonucleotide biosynthesis, IMP => ADP,ATP (M00049)
* Pyrimidine ribonucleotide biosynthesis, UMP => UDP/UTP,CDP/CTP (M00052)
* Pantothenate biosynthesis, valine/L-aspartate => pantothenate (M00119)
* Coenzyme A biosynthesis, pantothenate => CoA (M00120)
* Lipoic acid biosynthesis, plants and bacteria, octanoyl-ACP => dihydrolipoyl-E2/H (M00881)
* Pyridoxal phosphate biosynthesis, R5P + glyceraldehyde-3P + glutamine => pyridoxal-P (M00916)
